One subsystem of AGORA2 Klebsiella sp 4 1 44FAA, a genome-scale metabolic model of Klebsiella sp 4 1 44FAA, version 2.01: 7 reactions and 10 genes.
Reactions are grouped by the subsystem they have in other AGORA2 strains.

1. 8-amino-7-oxononanoate synthase, EC 2.3.1.47
   L-alanine + H+ + Pimeloyl-CoA ⇌ 8-Amino-7-oxononanoate + CO2 + CoA  (cytoplasm)
   Genes: HMPREF1024_RS17375
   MetaNetX MNXR733

2. adenosylmethionine-8-amino-7-oxononanoate transaminase, EC 2.6.1.62
   8-Amino-7-oxononanoate + S-Adenosyl-L-methionine ⇌ S-Adenosyl-4-methylthio-2-oxobutanoate + 7,8-Diaminononanoate  (cytoplasm)
   Genes: HMPREF1024_RS17385
   MetaNetX MNXR700

3. dethiobiotin synthase, EC 6.3.3.3
   ATP + CO2 + 7,8-Diaminononanoate → ADP + Dethiobiotin + 3 H+ + phosphate  (cytoplasm)
   Genes: HMPREF1024_RS17365 or HMPREF1024_RS09895
   MetaNetX MNXR1455

4. Biotin synthase, EC 2.8.1.6
   S-Adenosyl-L-methionine + Dethiobiotin + Sulfur → Biotin + 5-Deoxyadenosine + H+ + L-methionine  (cytoplasm)
   Genes: HMPREF1024_RS17380
   MetaNetX MNXR81823

5. Biotin sulfoxide reductase, EC 1.-.-.-
   d-biotin d-sulfoxide + H+ + NADH → Biotin + H2O + NAD+  (cytoplasm)
   Genes: HMPREF1024_RS11625 or HMPREF1024_RS18130
   MetaNetX MNXR26767

6. Biotin sulfoxide reductase, EC 1.-.-.-
   d-biotin d-sulfoxide + H+ + NADPH → Biotin + H2O + NADP+  (cytoplasm)
   Genes: HMPREF1024_RS11625 or HMPREF1024_RS18130
   MetaNetX MNXR26768

7. biotin-carboxyl-carrier-protein:carbon-dioxide ligase (ADP-forming)
   Holocarboxylase (biotin covalent bound to Lys residue of apoC) + ATP + Bicarbonate → ADP + Carboxybiotin-carboxyl-carrier protein + H+ + phosphate  (cytoplasm)
   Genes: HMPREF1024_RS04130 and unknown gene and HMPREF1024_RS04125 and HMPREF1024_RS00840

Genes: HMPREF1024_RS17385, HMPREF1024_RS17375, HMPREF1024_RS11625, HMPREF1024_RS18130, HMPREF1024_RS04130, HMPREF1024_RS04125, HMPREF1024_RS00840, HMPREF1024_RS17380, HMPREF1024_RS17365, HMPREF1024_RS09895

Subsystem: Biotin metabolism